One subsystem of GCA_900200035.1 (dienerlab/2026_strain_course), a genome-scale metabolic model of an organism or community that the file does not name: 34 reactions and 4 genes.

1. sn-Glycerol-3-phosphate:NAD+ 2-oxidoreductase, EC 1.1.1.94
   H+ + NADH + Glycerone-phosphate => NAD + Glycerol-3-phosphate  (cytosol)
   Genes: FZTC01000053_1_43

2. sn-Glycerol-3-phosphate:NADP+ 2-oxidoreductase, EC 1.1.1.94
   H+ + NADPH + Glycerone-phosphate => NADP + Glycerol-3-phosphate  (cytosol)
   Genes: FZTC01000053_1_43

3. Acyl-CoA:2-acyl-sn-glycerol-3-phosphate O-acyltransferase, EC 2.3.1.51
   Acyl-CoA + 2-Acyl-sn-glycerol 3-phosphate => H+ + CoA + 1,2-diacyl-sn-glycerol 3-phosphate  (cytosol)
   Genes: FZTC01000004_1_6 or FZTC01000034_1_179

4. CTP:phosphatidate cytidyltransferase, EC 2.7.7.41
   CTP + 1,2-diacyl-sn-glycerol 3-phosphate <=> PPi + H+ + CDP-diacylglycerol  (cytosol)
   Genes: FZTC01000014_1_341

5. 1-tetradecanoyl-sn-glycerol 3-phosphate O-acyltransferase (n-C12:0), EC 2.3.1.51
   H+ + Dodecanoyl-ACP + 1-dodecanoyl-sn-glycerol 3-phosphate => ACP + 1,2-didodecanoyl-sn-glycerol 3-phosphate  (cytosol)
   Genes: FZTC01000004_1_6 or FZTC01000034_1_179

6. 1-tetradecanoyl-sn-glycerol 3-phosphate O-acyltransferase (n-C14:0), EC 2.3.1.51
   H+ + Myristoyl-ACP + 1-tetradecanoyl-sn-glycerol 3-phosphate <=> ACP + 1,2-ditetradecanoyl-sn-glycerol 3-phosphate  (cytosol)
   Genes: FZTC01000004_1_6 or FZTC01000034_1_179

7. CDP-diacylglycerol synthetase (n-C14:0), EC 2.7.7.41
   CTP + 1,2-ditetradecanoyl-sn-glycerol 3-phosphate => PPi + H+ + CDP-1,2-ditetradecanoylglycerol  (cytosol)
   Genes: FZTC01000014_1_341

8. CDP-diacylglycerol synthetase (n-C12:0), EC 2.7.7.41
   CTP + 1,2-didodecanoyl-sn-glycerol 3-phosphate => PPi + H+ + CDP-1,2-didodecanoylglycerol  (cytosol)
   Genes: FZTC01000014_1_341

9. 1-tetradec-7-enoyl-sn-glycerol 3-phosphate O-acyltransferase (n-C14:1), EC 2.3.1.51
   Tetradecenoyl-ACP + 1-tetradec-7-enoyl-sn-glycerol 3-phosphate => ACP + 1,2-ditetradec-7-enoyl-sn-glycerol 3-phosphate  (cytosol)
   Genes: FZTC01000004_1_6 or FZTC01000034_1_179

10. CDP-diacylglycerol synthetase (n-C14:1), EC 2.7.7.41
   CTP + 1,2-ditetradec-7-enoyl-sn-glycerol 3-phosphate => PPi + H+ + CDP-1,2-ditetradec-7-enoylglycerol  (cytosol)
   Genes: FZTC01000014_1_341

11. 1-hexadecanoyl-sn-glycerol 3-phosphate O-acyltransferase (n-C16:0), EC 2.3.1.51
   Palmitoyl-ACP + 1-hexadecanoyl-sn-glycerol 3-phosphate => ACP + 1,2-dihexadecanoyl-sn-glycerol 3-phosphate  (cytosol)
   Genes: FZTC01000004_1_6 or FZTC01000034_1_179

12. CDP-diacylglycerol synthetase (n-C16:0), EC 2.7.7.41
   CTP + 1,2-dihexadecanoyl-sn-glycerol 3-phosphate => PPi + H+ + CDP-1,2-dihexadecanoylglycerol  (cytosol)
   Genes: FZTC01000014_1_341

13. 1-hexadec-7-enoyl-sn-glycerol 3-phosphate O-acyltransferase (n-C16:1), EC 2.3.1.51
   Hexadecenoyl-ACP + 1-hexadec-9-enoyl-sn-glycerol 3-phosphate => ACP + 1,2-dihexadec-9-enoyl-sn-glycerol 3-phosphate  (cytosol)
   Genes: FZTC01000004_1_6 or FZTC01000034_1_179

14. CDP-diacylglycerol synthetase (n-C16:1), EC 2.7.7.41
   CTP + 1,2-dihexadec-9-enoyl-sn-glycerol 3-phosphate => PPi + H+ + CDP-1,2-dihexadec-9-enoylglycerol  (cytosol)
   Genes: FZTC01000014_1_341

15. 1-octadecanoyl-sn-glycerol 3-phosphate O-acyltransferase (n-C18:0), EC 2.3.1.51
   H+ + Octadecanoyl-ACP + 1-octadecanoyl-sn-glycerol 3-phosphate => ACP + 1,2-dioctadecanoyl-sn-glycerol 3-phosphate  (cytosol)
   Genes: FZTC01000004_1_6 or FZTC01000034_1_179

16. CDP-diacylglycerol synthetase (n-C18:0), EC 2.7.7.41
   CTP + 1,2-dioctadecanoyl-sn-glycerol 3-phosphate => PPi + H+ + CDP-1,2-dioctadecanoylglycerol  (cytosol)
   Genes: FZTC01000014_1_341

17. 1-octadec-7-enoyl-sn-glycerol 3-phosphate O-acyltransferase (n-C18:1), EC 2.3.1.51
   Octadecenoyl-ACP + 1-octadec-11-enoyl-sn-glycerol 3-phosphate => ACP + 1,2-dioctadec-11-enoyl-sn-glycerol 3-phosphate  (cytosol)
   Genes: FZTC01000004_1_6 or FZTC01000034_1_179

18. CDP-diacylglycerol synthetase (n-C18:1), EC 2.7.7.41
   CTP + 1,2-dioctadec-11-enoyl-sn-glycerol 3-phosphate => PPi + H+ + CDP-1,2-dioctadec-11-enoylglycerol  (cytosol)
   Genes: FZTC01000014_1_341

19. palmitoyl-1-acylglycerol-3-phosphate O-acyltransferase, EC 2.3.1.51
   Palmitoyl-CoA + 1-hexadecanoyl-sn-glycerol 3-phosphate => CoA + 1,2-dihexadecanoyl-sn-glycerol 3-phosphate  (cytosol)
   Genes: FZTC01000004_1_6 or FZTC01000034_1_179

20. myristoyl-1-acylglycerol-3-phosphate O-acyltransferase, EC 2.3.1.51
   H+ + Myristoyl-CoA + 1-tetradecanoyl-sn-glycerol 3-phosphate => CoA + 1,2-ditetradecanoyl-sn-glycerol 3-phosphate  (cytosol)
   Genes: FZTC01000004_1_6 or FZTC01000034_1_179

21. stearoyl-1-acylglycerol-3-phosphate O-acyltransferase, EC 2.3.1.51
   H+ + strcoa + 1-octadecanoyl-sn-glycerol 3-phosphate => CoA + 1,2-dioctadecanoyl-sn-glycerol 3-phosphate  (cytosol)
   Genes: FZTC01000004_1_6 or FZTC01000034_1_179

22. isoheptadecanoyl-1-acylglycerol-3-phosphate O-acyltransferase, EC 2.3.1.51
   fa11coa + 1-isoheptadecanoyl-sn-glycerol 3-phosphate => H+ + CoA + 1,2-diisoheptadecanoyl-sn-glycerol 3-phosphate  (cytosol)
   Genes: FZTC01000004_1_6 or FZTC01000034_1_179

23. isoheptadecanoyl-phosphatidate cytidylyltransferase, EC 2.7.7.41
   CTP + 1,2-diisoheptadecanoyl-sn-glycerol 3-phosphate <=> PPi + H+ + CDP-1,2-diisoheptadecanoylglycerol  (cytosol)
   Genes: FZTC01000014_1_341

24. anteisoheptadecanoyl-1-acylglycerol-3-phosphate O-acyltransferase, EC 2.3.1.51
   fa12coa + 1-anteisoheptadecanoyl-sn-glycerol 3-phosphate => H+ + CoA + 1,2-dianteisoheptadecanoyl-sn-glycerol 3-phosphate  (cytosol)
   Genes: FZTC01000004_1_6 or FZTC01000034_1_179

25. anteisoheptadecanoyl-phosphatidate cytidylyltransferase, EC 2.7.7.41
   CTP + 1,2-dianteisoheptadecanoyl-sn-glycerol 3-phosphate <=> PPi + H+ + CDP-1,2-dianteisoheptadecanoylglycerol  (cytosol)
   Genes: FZTC01000014_1_341

26. isotetradecanoyl-1-acylglycerol-3-phosphate O-acyltransferase, EC 2.3.1.51
   fa1coa + 1-isotetradecanoyl-sn-glycerol 3-phosphate => H+ + CoA + 1,2-diisotetradecanoyl-sn-glycerol 3-phosphate  (cytosol)
   Genes: FZTC01000004_1_6 or FZTC01000034_1_179

27. isotetradecanoyl-phosphatidate cytidylyltransferase, EC 2.7.7.41
   CTP + 1,2-diisotetradecanoyl-sn-glycerol 3-phosphate <=> PPi + H+ + CDP-1,2-diisotetradecanoylglycerol  (cytosol)
   Genes: FZTC01000014_1_341

28. isopentadecanoyl-1-acylglycerol-3-phosphate O-acyltransferase, EC 2.3.1.51
   fa3coa + 1-isopentadecanoyl-sn-glycerol 3-phosphate => H+ + CoA + 1,2-diisopentadecanoyl-sn-glycerol 3-phosphate  (cytosol)
   Genes: FZTC01000004_1_6 or FZTC01000034_1_179

29. isopentadecanoyl-phosphatidate cytidylyltransferase, EC 2.7.7.41
   CTP + 1,2-diisopentadecanoyl-sn-glycerol 3-phosphate <=> PPi + H+ + CDP-1,2-diisopentadecanoylglycerol  (cytosol)
   Genes: FZTC01000014_1_341

30. anteisopentadecanoyl-1-acylglycerol-3-phosphate O-acyltransferase, EC 2.3.1.51
   fa4coa + 1-anteisopentadecanoyl-sn-glycerol 3-phosphate => H+ + CoA + 1,2-dianteisopentadecanoyl-sn-glycerol 3-phosphate  (cytosol)
   Genes: FZTC01000004_1_6 or FZTC01000034_1_179

31. anteisopentadecanoyl-phosphatidate cytidylyltransferase, EC 2.7.7.41
   CTP + 1,2-dianteisopentadecanoyl-sn-glycerol 3-phosphate <=> PPi + H+ + CDP-1,2-dianteisopentadecanoylglycerol  (cytosol)
   Genes: FZTC01000014_1_341

32. isohexadecanoyl-1-acylglycerol-3-phosphate O-acyltransferase, EC 2.3.1.51
   fa6coa + 1-isohexadecanoyl-sn-glycerol 3-phosphate => H+ + CoA + 1,2-diisohexadecanoyl-sn-glycerol 3-phosphate  (cytosol)
   Genes: FZTC01000004_1_6 or FZTC01000034_1_179

33. isohexadecanoyl-phosphatidate cytidylyltransferase, EC 2.7.7.41
   CTP + 1,2-diisohexadecanoyl-sn-glycerol 3-phosphate <=> PPi + H+ + CDP-1,2-diisohexadecanoylglycerol  (cytosol)
   Genes: FZTC01000014_1_341

34. CDP-2-O-(3'-hydroxy)geranyl-3-O-geranyl-sn-glycerol synthase, EC 2.7.7.41
   CTP + 2-O-(3’-hydroxy)geranyl-3-O-geranyl-sn-glycerol => PPi + CDP-2-O-(3’-hydroxy)geranyl-3-O-geranyl-sn-glycerol  (cytosol)
   Genes: FZTC01000014_1_341

Genes: FZTC01000053_1_43, FZTC01000014_1_341, FZTC01000004_1_6, FZTC01000034_1_179

Subsystem: CDP-diacylglycerol biosynthesis III